Folate biosynthesis in an organism that the file does not name
Subsystem of halo_keggmodel_10 (Halo-GEM), a genome-scale metabolic model of an organism that the file does not name. It holds 37 reactions and 37 genes.

- 3 H2O + GTP <=> Diphosphate + Formate + 2,5-Diamino-6-(5-phospho-D-ribosylamino)pyrimidin-4(3H)-one in the system. GTP 7,8-8,9-dihydrolase (diphosphate-forming) (EC 3.5.4.25), encoded by g1740 or g2948 or g0632. Included by getKEGGModelFromOrganism (using HMMs)
- H2O + Formamidopyrimidine nucleoside triphosphate <=> Formate + 2,5-Diaminopyrimidine nucleoside triphosphate in the system. formamidopyrimidine nucleoside triphosphate amidohydrolase (EC 3.5.4.16), encoded by g0085 or g1027 or g0379. Included by getKEGGModelFromOrganism (using HMMs)
- 2,5-Diaminopyrimidine nucleoside triphosphate <=> 2,5-Diamino-6-(5'-triphosphoryl-3',4'-trihydroxy-2'-oxopentyl)-amino-4-oxopyrimidine in the system. 2,5-diaminopyrimidine nucleoside triphosphate mutase (EC 3.5.4.16), encoded by g0085 or g1027 or g0379. Included by getKEGGModelFromOrganism (using HMMs). Spontaneous reaction
- H2O + 7,8-Dihydroneopterin 3'-triphosphate <=> 2,5-Diamino-6-(5'-triphosphoryl-3',4'-trihydroxy-2'-oxopentyl)-amino-4-oxopyrimidine in the system. 2-amino-4-hydroxy-6-(erythro-1,2,3-trihydroxypropyl) dihydropteridine triphosphate hydrolase (EC 3.5.4.16), encoded by g0085 or g1027 or g0379. Included by getKEGGModelFromOrganism (using HMMs). Spontaneous reaction
- H2O + GTP <=> Formamidopyrimidine nucleoside triphosphate in the system. GTP 8,9-hydrolase (EC 3.5.4.16), encoded by g0085 or g1027 or g0379. Included by getKEGGModelFromOrganism (using HMMs)
- NAD+ + Tetrahydrofolate <=> NADH + H+ + Dihydrofolate in the system. 5,6,7,8-tetrahydrofolate:NAD+ oxidoreductase (EC 1.5.1.3), encoded by g1723 or g0597. Included by getKEGGModelFromOrganism (using HMMs)
- NADP+ + Tetrahydrofolate <=> NADPH + H+ + Dihydrofolate in the system. 5,6,7,8-tetrahydrofolate:NADP+ oxidoreductase (EC 1.5.1.3), encoded by g1723 or g0597. Included by getKEGGModelFromOrganism (using HMMs)
- NAD+ + Dihydrofolate <=> NADH + H+ + Folate in the system. dihydrofolate:NAD+ oxidoreductase (EC 1.5.1.3), encoded by g0597. Included by getKEGGModelFromOrganism (using HMMs)
- 2 NAD+ + Tetrahydrofolate <=> 2 NADH + 2 H+ + Folate in the system. 5,6,7,8-tetrahydrofolate:NAD+ oxidoreductase (EC 1.5.1.3), encoded by g0597. Included by getKEGGModelFromOrganism (using HMMs)
- 2 NADP+ + Tetrahydrofolate <=> 2 NADPH + 2 H+ + Folate in the system. 5,6,7,8-tetrahydrofolate:NADP+ oxidoreductase (EC 1.5.1.3), encoded by g0597. Included by getKEGGModelFromOrganism (using HMMs)
- NADP+ + Dihydrofolate <=> NADPH + H+ + Folate in the system. dihydrofolate:NADP+ oxidoreductase (EC 1.5.1.3), encoded by g0597. Included by getKEGGModelFromOrganism (using HMMs)
- ATP + L-Glutamate + Dihydropteroate <=> ADP + Orthophosphate + Dihydrofolate in the system. 7,8-dihydropteroate:L-glutamate ligase (ADP-forming) (EC 6.3.2.12, 6.3.2.17), encoded by g3639. Included by getKEGGModelFromOrganism (using HMMs)
- L-Glutamine + Chorismate => L-Glutamate + 4-Amino-4-deoxychorismate in the system. chorismate:L-glutamine aminotransferase (EC 2.6.1.85), encoded by g3226 or g3201 or g0267. Included by getKEGGModelFromOrganism (using HMMs)
- ATP + L-Glutamate + Tetrahydrofolate <=> ADP + Orthophosphate + THF-L-glutamate in the system. Tetrahydrofolate:L-glutamate gamma-ligase (ADP-forming) (EC 6.3.2.17), encoded by g3639. Included by getKEGGModelFromOrganism (using HMMs)
- 4-Amino-4-deoxychorismate => Pyruvate + 4-Aminobenzoate in the system. 4-amino-4-deoxychorismate pyruvate-lyase (EC 4.1.3.38), encoded by g0318. Included by getKEGGModelFromOrganism (using HMMs)
- 4-Aminobenzoate + 6-(Hydroxymethyl)-7,8-dihydropterin <=> H2O + Dihydropteroate in the system. 6-(hydroxymethyl)-7,8-dihydropterin:4-aminobenzoate 2-amino-4-hydroxydihydropteridine-6-methenyltransferase (EC 2.5.1.15), encoded by g2288 or g2303. Included by getKEGGModelFromOrganism (using HMMs)
- 4-Aminobenzoate + 6-Hydroxymethyl-7,8-dihydropterin diphosphate <=> Diphosphate + Dihydropteroate in the system. (7,8-dihydropterin-6-yl)methyl diphosphate:4-aminobenzoate 2-amino-4-hydroxy-7,8-dihydropteridine-6-methenyltransferase (EC 2.5.1.15), encoded by g2288 or g2303. Included by getKEGGModelFromOrganism (using HMMs)
- 7,8-Dihydroneopterin 3'-triphosphate <=> Triphosphate + 6-Pyruvoyltetrahydropterin in the system. 2-amino-4-hydroxy-6-(erythro-1,2,3-trihydroxypropyl) dihydropteridine triphosphate lyase (EC 4.2.3.12), encoded by g2945 or g3693. Included by getKEGGModelFromOrganism (using HMMs)
- H2O + 7,8-Dihydroneopterin 3'-triphosphate <=> Acetaldehyde + Triphosphate + 6-Carboxy-5,6,7,8-tetrahydropterin in the system. 7,8-dihydroneopterin 3'-triphosphate acetaldehyde-lyase (6-carboxy-5,6,7,8-tetrahydropterin and triphosphate-forming) (EC 4.1.2.50), encoded by g2945 or g3693. Included by getKEGGModelFromOrganism (using HMMs)
- 6-Carboxy-5,6,7,8-tetrahydropterin <=> Ammonia + 7-Carboxy-7-carbaguanine in the system. 6-carboxy-5,6,7,8-tetrahydropterin ammonia-lyase (EC 4.3.99.3), encoded by g3694. Included by getKEGGModelFromOrganism (using HMMs)
- ATP + Ammonia + 7-Carboxy-7-carbaguanine <=> H2O + ADP + Orthophosphate + 7-Cyano-7-carbaguanine in the system. 7-carboxy-7-carbaguanine:ammonia ligase (ADP-forming) (EC 6.3.4.20), encoded by g3695. Included by getKEGGModelFromOrganism (using HMMs)
- 2 NADP+ + 7-Aminomethyl-7-carbaguanine <=> 2 NADPH + 2 H+ + 7-Cyano-7-carbaguanine in the system. 7-aminomethyl-7-carbaguanine:NADP+ oxidoreductase (EC 1.7.1.13), encoded by g3108. Included by getKEGGModelFromOrganism (using HMMs)
- 3 H2O + 7,8-Dihydroneopterin 3'-triphosphate <=> 3 Orthophosphate + 7,8-Dihydroneopterin in the system. 7,8-dihydroneopterin-3'-triphosphate phosphohydrolase (alkaline optimum) (EC 3.1.3.1), encoded by g2239. Included by getKEGGModelFromOrganism (using HMMs)
- 7,8-Dihydroneopterin <=> Glycolaldehyde + 6-(Hydroxymethyl)-7,8-dihydropterin in the system. 7,8-dihydroneopterin glycolaldehyde-lyase [6-(hydroxymethyl)-7,8-dihydropterin-forming] (EC 4.1.2.25), encoded by g2303 or g1722 or g0981. Included by getKEGGModelFromOrganism (using HMMs)
- ATP + 6-(Hydroxymethyl)-7,8-dihydropterin <=> AMP + 6-Hydroxymethyl-7,8-dihydropterin diphosphate in the system. ATP:6-hydroxymethyl-7,8-dihydropterin 6'-diphosphotransferase (EC 2.7.6.3), encoded by g2303 or g0982 or g1722. Included by getKEGGModelFromOrganism (using HMMs)
- Oxygen + 7,8-Dihydroneopterin => Formate + Glycolaldehyde + 7,8-Dihydroxanthopterin in the system. 7,8-dihydroneopterin:oxygen oxidoreductase (EC 1.13.11.81), encoded by g0981. Included by getKEGGModelFromOrganism (using HMMs)
- 7,8-Dihydroneopterin <=> 7,8-Dihydromonapterin in the system. 7,8-dihydroneopterin 2'-epimerase (EC 5.1.99.8), encoded by g0981. Included by getKEGGModelFromOrganism (using HMMs)
- NADPH + H+ + 7,8-Dihydromonapterin => NADP+ + 5,6,7,8-Tetrahydromonapterin in the system. 5,6,7,8-tetrahydromonapterin:NADP+ oxidoreductase (EC 1.5.1.50), encoded by g1723. Included by getKEGGModelFromOrganism (using HMMs)
- H2O + 7,8-Dihydroneopterin 3'-triphosphate <=> Diphosphate + Dihydroneopterin phosphate in the system. 7,8-dihydroneopterin 3'-triphosphate diphosphohydrolase (EC 3.6.1.67), encoded by g3490. Included by getKEGGModelFromOrganism (using HMMs)
- 4a-Hydroxytetrahydrobiopterin <=> H2O + Dihydrobiopterin in the system. 4a-hydroxytetrahydrobiopterin hydro-lyase (EC 4.2.1.96), encoded by g3649. Included by getKEGGModelFromOrganism (using HMMs)
- S-Adenosyl-L-methionine + Reduced acceptor + GTP <=> Acceptor + L-Methionine + 5'-Deoxyadenosine + (8S)-3',8-Cyclo-7,8-dihydroguanosine 5'-triphosphate in the system. GTP 3',8-cyclase [(8S)-3',8-cyclo-7,8-dihydroguanosine 5'-triphosphate-forming] (EC 4.1.99.22), encoded by g1429 or g0141. Included by getKEGGModelFromOrganism (using HMMs)
- H2O + (8S)-3',8-Cyclo-7,8-dihydroguanosine 5'-triphosphate <=> Diphosphate + Precursor Z in the system. (8S)-3',8-cyclo-7,8-dihydroguanosine 5'-triphosphate lyase (cyclic pyranopterin phosphate-forming) (EC 4.6.1.17), encoded by g3674. Included by getKEGGModelFromOrganism (using HMMs)
- 2 Thiocarboxy-[sulfur-carrier protein] + Precursor Z <=> Molybdopterin + 2 Sulfur-carrier protein in the system. thiocarboxylated molybdopterin synthase:cyclic pyranopterin phosphate sulfurtransferase (EC 2.8.1.12), encoded by g3675. Included by getKEGGModelFromOrganism (using HMMs)
- ATP + Molybdopterin <=> Diphosphate + Adenylated molybdopterin in the system. ATP:molybdopterin adenylyltransferase (EC 2.7.7.75), encoded by g1416 or g0143. Included by getKEGGModelFromOrganism (using HMMs)
- Molybdate + Adenylated molybdopterin <=> H2O + AMP + Molybdoenzyme molybdenum cofactor in the system. adenylyl-molybdopterin:molybdate molybdate transferase (AMP-forming) (EC 2.10.1.1), encoded by g1428 or g1415 or g0142. Included by getKEGGModelFromOrganism (using HMMs)
- GTP + Molybdoenzyme molybdenum cofactor <=> Diphosphate + Guanylyl molybdenum cofactor in the system. GTP:molybdenum cofactor guanylyltransferase (EC 2.7.7.77), encoded by g1427 or g3673. Included by getKEGGModelFromOrganism (using HMMs)
- NADP+ + Tetrahydrobiopterin <=> NADPH + H+ + 7,8-Dihydrobiopterin in the system. tetrahydrobiopterin:NADP+ oxidoreductase (7,8-dihydrobiopterin-forming) (EC 1.5.1.3), encoded by g0597. Included by getKEGGModelFromOrganism (using HMMs)